Pathway: Microbial metabolism in diverse environments - Mycolicibacterium grossiae (part 2 of 3)
KEGG pathway mgro01120
Organism: Mycolicibacterium grossiae (Prokaryotes > Bacteria > Actinomycetota > Mycolicibacterium)
Projected from a reference pathway through KEGG orthologs, so not all of it need apply to this organism.
Only part of this genome's gene assignments is listed here.

Further reactions
- 2-Hydroxycyclohexane-1-carbonyl-CoA <=> 2-Oxocyclohexane-1-carbonyl-CoA. 2-Hydroxycyclohexane-1-carbonyl-CoA + NAD+ <=> 2-Oxocyclohexane-1-carbonyl-CoA + NADH + H+ (R05582, EC 1.1.1.-). Catalysed by 2-hydroxycyclohexanecarboxyl-CoA dehydrogenase: FZ046_12305, FZ046_24190, FZ046_24325.
- 3-Oxopropanoate <=> Acetyl-CoA. 3-Oxopropanoate + CoA + NAD+ <=> Acetyl-CoA + CO2 + NADH + H+ (R00705, EC 1.2.1.18, 1.2.1.27). Catalysed by malonate-semialdehyde dehydrogenase (acetylating) / methylmalonate-semialdehyde dehydrogenase: FZ046_11610, FZ046_17590.
- 3-Oxopropanoate <=> Acetyl-CoA. 3-Oxopropanoate + CoA + NADP+ <=> Acetyl-CoA + CO2 + NADPH + H+ (R00706, EC 1.2.1.18). Catalysed by malonate-semialdehyde dehydrogenase (acetylating) / methylmalonate-semialdehyde dehydrogenase: FZ046_11610, FZ046_17590.
- D-Fructose 6-phosphate <=> D-Fructose 1,6-bisphosphate. ATP + D-Fructose 6-phosphate <=> ADP + D-Fructose 1,6-bisphosphate (R00756, EC 2.7.1.11). Catalysed by ATP-dependent phosphofructokinase / diphosphate-dependent phosphofructokinase: FZ046_15645.
- 2-Oxo-2,3-dihydrofuran-5-acetate <=> 3-Oxoadipate. 2-Oxo-2,3-dihydrofuran-5-acetate + H2O <=> 3-Oxoadipate (R02991, EC 3.1.1.24). Catalysed by 3-oxoadipate enol-lactonase: FZ046_09025, FZ046_14125.
- Benzyl alcohol <=> Benzaldehyde. Benzyl alcohol + NAD+ <=> Benzaldehyde + NADH + H+ (R01763, EC 1.1.1.90). Catalysed by aryl-alcohol dehydrogenase: FZ046_14395.
- (Z)-But-2-ene-1,2,3-tricarboxylate <=> (2S,3R)-3-Hydroxybutane-1,2,3-tricarboxylate. (2S,3R)-3-Hydroxybutane-1,2,3-tricarboxylate <=> (Z)-But-2-ene-1,2,3-tricarboxylate + H2O (R04425, EC 4.2.1.99). Catalysed by aconitate hydratase A / 2-methylisocitrate dehydratase: FZ046_18475.
- (S)-Malate <=> Oxaloacetate. (S)-Malate + Quinone <=> Oxaloacetate + Hydroquinone (R00361, EC 1.1.5.4). Catalysed by malate dehydrogenase (quinone): mqo (FZ046_16525).
- Acetaldehyde <=> Acetate. Acetaldehyde + NAD+ + H2O <=> Acetate + NADH + H+ (R00710, EC 1.2.1.3). Catalysed by aldehyde dehydrogenase (NAD+): FZ046_02225, FZ046_05590, FZ046_07960, FZ046_10785, FZ046_12870, FZ046_24185.
- Acetaldehyde <=> Acetate. Acetaldehyde + NADP+ + H2O <=> Acetate + NADPH + H+ (R00711, EC 1.2.1.-). Catalysed by aldehyde dehydrogenase: FZ046_11750.
- Glycolate <=> Glyoxylate. Glycolate + Oxygen <=> Glyoxylate + Hydrogen peroxide (R00475, EC 1.1.3.15). Catalysed by glycolate dehydrogenase FAD-linked subunit: FZ046_25650.
- Glycolate <=> Glyoxylate. Glycolate + Acceptor <=> Glyoxylate + Reduced acceptor (R00476, EC 1.1.99.14). Catalysed by glycolate dehydrogenase FAD-linked subunit: FZ046_25650.
- Succinate + 2-Hydroxy-2,4-pentadienoate <=> 2-Hydroxy-6-oxonona-2,4-diene-1,9-dioate. 2-Hydroxy-2,4-pentadienoate + Succinate <=> 2-Hydroxy-6-oxonona-2,4-diene-1,9-dioate + H2O (R02603, EC 3.7.1.14). Catalysed by 2-hydroxy-6-oxonona-2,4-dienedioate hydrolase: FZ046_24235, FZ046_24700.
- (S)-Malate <=> Glyoxylate. (S)-Malate + CoA <=> Acetyl-CoA + H2O + Glyoxylate (R00472, EC 2.3.3.9). Catalysed by malate synthase: FZ046_19875.
- Pyruvate <=> Phosphoenolpyruvate. ATP + Pyruvate <=> ADP + Phosphoenolpyruvate (R00200, EC 2.7.1.40). Catalysed by pyruvate kinase: pyk (FZ046_18925).
- Phosphoenolpyruvate <=> Enolpyruvoyl-2-diphospho-5'-guanosine. Phosphoenolpyruvate + GTP <=> Enolpyruvoyl-2-diphospho-5'-guanosine + Diphosphate (R12646, EC 2.7.7.105). Catalysed by 2-phospho-L-lactate/phosphoenolpyruvate guanylyltransferase: cofC.
- Enolpyruvoyl-2-diphospho-5'-guanosine + 7,8-Didemethyl-8-hydroxy-5-deazariboflavin <=> Dehydro coenzyme F420-0. Enolpyruvoyl-2-diphospho-5'-guanosine + 7,8-Didemethyl-8-hydroxy-5-deazariboflavin <=> GMP + Dehydro coenzyme F420-0 (R12648, EC 2.7.8.28). Catalysed by LPPG:FO 2-phospho-L-lactate transferase: FZ046_13190.
- Dehydro coenzyme F420-0 <=> Coenzyme F420-0. Coenzyme F420-0 + FMN <=> Dehydro coenzyme F420-0 + Reduced FMN (R12720, EC 1.3.8.17). Catalysed by dehydro coenzyme F420 reductase / coenzyme F420-0:L-glutamate ligase / coenzyme F420-1:gamma-L-glutamate ligase: FZ046_13185.
- Pyruvate <=> Acetyl-CoA. Pyruvate + CoA + NAD+ <=> Acetyl-CoA + CO2 + NADH + H+ (R00209, EC 1.2.1.104). Catalysed by pyruvate dehydrogenase E1 component: FZ046_12665, aceE (FZ046_22625); dihydrolipoyl dehydrogenase: lpdA (FZ046_09495); pyruvate dehydrogenase E2 component (dihydrolipoyllysine-residue acetyltransferase): sucB (FZ046_22350).
- Pyruvate + Succinate semialdehyde <=> 2,4-Dihydroxyhept-2-enedioate. Succinate semialdehyde + Pyruvate <=> 2,4-Dihydroxyhept-2-enedioate (R01647, EC 4.1.2.52). Catalysed by 4-hydroxy-2-oxoheptanedioate aldolase: FZ046_03770, FZ046_10735.
- Succinate semialdehyde <=> Succinate. Succinate semialdehyde + NAD+ + H2O <=> Succinate + NADH + H+ (R00713, EC 1.2.1.16). Catalysed by succinate-semialdehyde dehydrogenase / glutarate-semialdehyde dehydrogenase: FZ046_00610, FZ046_07140, FZ046_12240, FZ046_20595.
- Succinate semialdehyde <=> Succinate. Succinate semialdehyde + NADP+ + H2O <=> Succinate + NADPH + H+ (R00714, EC 1.2.1.16, 1.2.1.79). Catalysed by succinate-semialdehyde dehydrogenase / glutarate-semialdehyde dehydrogenase: FZ046_00610, FZ046_07140, FZ046_12240, FZ046_20595.
- (S)-3-Hydroxybutanoyl-CoA <=> Acetoacetyl-CoA. (S)-3-Hydroxybutanoyl-CoA + NADP+ <=> Acetoacetyl-CoA + NADPH + H+ (R01976, EC 1.1.1.157). Catalysed by 3-hydroxybutyryl-CoA dehydrogenase: FZ046_09525.
- Oxaloacetate <=> Phosphoenolpyruvate. GTP + Oxaloacetate <=> GDP + Phosphoenolpyruvate + CO2 (R00431, EC 4.1.1.32). Catalysed by phosphoenolpyruvate carboxykinase (GTP): FZ046_05735.
- Oxaloacetate <=> Phosphoenolpyruvate. ITP + Oxaloacetate <=> IDP + Phosphoenolpyruvate + CO2 (R00726, EC 4.1.1.32). Catalysed by phosphoenolpyruvate carboxykinase (GTP): FZ046_05735.
- L-Glutamate <=> L-Glutamine. 2 L-Glutamate + NADP+ <=> L-Glutamine + 2-Oxoglutarate + NADPH + H+ (R00114, EC 1.4.1.13). Catalysed by glutamate synthase (NADPH) large chain: gltB; glutamate synthase (NADPH) small chain: FZ046_04825, FZ046_18920.
- L-Glutamate <=> 2-Oxoglutarate. L-Glutamate + NAD+ + H2O <=> 2-Oxoglutarate + Ammonia + NADH + H+ (R00243, EC 1.4.1.2). Catalysed by glutamate dehydrogenase: FZ046_23780.
- 2-Oxoglutarate <=> Succinyl-CoA. 2-Oxoglutarate + CoA + NAD+ <=> Succinyl-CoA + CO2 + NADH + H+ (R08549, EC 1.2.1.105). Catalysed by dihydrolipoyl dehydrogenase: lpdA; multifunctional 2-oxoglutarate metabolism enzyme: FZ046_25760.
- L-Glutamate <=> 4-Aminobutanoate. L-Glutamate <=> 4-Aminobutanoate + CO2 (R00261, EC 4.1.1.15). Catalysed by glutamate decarboxylase: FZ046_11850.
- 4-Aminobutanoate <=> Succinate semialdehyde. 4-Aminobutanoate + 2-Oxoglutarate <=> Succinate semialdehyde + L-Glutamate (R01648, EC 2.6.1.19). Catalysed by 4-aminobutyrate aminotransferase / (S)-3-amino-2-methylpropionate transaminase / 5-aminovalerate transaminase: gabT.
- L-Glutamate <=> L-Glutamyl-tRNA(Glu). tRNA(Glu) + L-Glutamate + ATP <=> L-Glutamyl-tRNA(Glu) + Diphosphate + AMP (R05578, EC 6.1.1.17). Catalysed by glutamyl-tRNA synthetase: FZ046_04100, FZ046_15765.
- L-Glutamyl-tRNA(Glu) <=> (S)-4-Amino-5-oxopentanoate. L-Glutamyl-tRNA(Glu) + NADPH + H+ <=> (S)-4-Amino-5-oxopentanoate + tRNA(Glu) + NADP+ (R04109, EC 1.2.1.70). Catalysed by glutamyl-tRNA reductase: FZ046_09710.
- (S)-4-Amino-5-oxopentanoate <=> 5-Aminolevulinate. 5-Aminolevulinate <=> (S)-4-Amino-5-oxopentanoate (R02272, EC 5.4.3.8). Catalysed by glutamate-1-semialdehyde 2,1-aminomutase: FZ046_06855, FZ046_09640, hemL (FZ046_09775).
- 5-Aminolevulinate <=> Porphobilinogen. 2 5-Aminolevulinate <=> Porphobilinogen + 2 H2O (R00036, EC 4.2.1.24). Catalysed by porphobilinogen synthase: hemB (FZ046_09725).
- Porphobilinogen <=> Hydroxymethylbilane. 4 Porphobilinogen + H2O <=> Hydroxymethylbilane + 4 Ammonia (R00084, EC 2.5.1.61). Catalysed by hydroxymethylbilane synthase: hemC (FZ046_09715).
- Hydroxymethylbilane <=> Uroporphyrinogen III. Hydroxymethylbilane <=> Uroporphyrinogen III + H2O (R03165, EC 4.2.1.75). Catalysed by uroporphyrinogen-III synthase: FZ046_08140; uroporphyrinogen III methyltransferase / synthase: FZ046_09720.
- Uroporphyrinogen III <=> Precorrin 2. 2 S-Adenosyl-L-methionine + Uroporphyrinogen III <=> 2 S-Adenosyl-L-homocysteine + Precorrin 2 (R03194, EC 2.1.1.107). Catalysed by uroporphyrin-III C-methyltransferase / precorrin-2 dehydrogenase / sirohydrochlorin ferrochelatase: cobA (FZ046_16535); uroporphyrinogen III methyltransferase / synthase: FZ046_09720.
- Precorrin 2 <=> Sirohydrochlorin. Precorrin 2 + NAD+ <=> Sirohydrochlorin + NADH + H+ (R03947, EC 1.3.1.76). Catalysed by uroporphyrin-III C-methyltransferase / precorrin-2 dehydrogenase / sirohydrochlorin ferrochelatase: cobA.
- Isocitrate <=> Glyoxylate. Isocitrate <=> Succinate + Glyoxylate (R00479, EC 4.1.3.1). Catalysed by isocitrate/methylisocitrate lyase: aceA (FZ046_09520).
- 3-Phospho-D-glycerate <=> 3-Phosphonooxypyruvate. 3-Phospho-D-glycerate + NAD+ <=> 3-Phosphonooxypyruvate + NADH + H+ (R01513, EC 1.1.1.95). Catalysed by D-3-phosphoglycerate dehydrogenase / 2-oxoglutarate reductase: FZ046_10730, FZ046_15730.
- D-Fructose 6-phosphate <=> D-Erythrose 4-phosphate. D-Fructose 6-phosphate + Orthophosphate <=> Acetyl phosphate + D-Erythrose 4-phosphate + H2O (R00761, EC 4.1.2.22). Catalysed by xylulose-5-phosphate/fructose-6-phosphate phosphoketolase: FZ046_10310.
- D-Fructose 6-phosphate <=> D-Fructose 1,6-bisphosphate. Diphosphate + D-Fructose 6-phosphate <=> Orthophosphate + D-Fructose 1,6-bisphosphate (R00764, EC 2.7.1.90). Catalysed by ATP-dependent phosphofructokinase / diphosphate-dependent phosphofructokinase: FZ046_15645.
- D-Ribose 5-phosphate <=> 5-Phospho-alpha-D-ribose 1-diphosphate. ATP + D-Ribose 5-phosphate <=> AMP + 5-Phospho-alpha-D-ribose 1-diphosphate (R01049, EC 2.7.6.1). Catalysed by ribose-phosphate pyrophosphokinase: FZ046_00100.
- Hydrogen sulfide + O-Acetyl-L-serine <=> Acetate + L-Cysteine. O-Acetyl-L-serine + Hydrogen sulfide <=> L-Cysteine + Acetate (R00897, EC 2.5.1.47). Catalysed by cysteine synthase: FZ046_03560.
- L-Serine <=> 5,10-Methylenetetrahydromethanopterin. L-Serine + 5,6,7,8-Tetrahydromethanopterin <=> 5,10-Methylenetetrahydromethanopterin + Glycine + H2O (R09099, EC 2.1.2.1). Catalysed by glycine hydroxymethyltransferase: FZ046_26460.
- 2-Phospho-D-glycerate <=> 3-Phospho-D-glycerate (R01518, EC 5.4.2.11). Catalysed by 2,3-bisphosphoglycerate-dependent phosphoglycerate mutase: FZ046_09625.
- alpha-D-Glucose 6-phosphate <=> beta-D-Fructose 6-phosphate (R02740, EC 5.3.1.9). Catalysed by glucose-6-phosphate isomerase: FZ046_00615.
- Homogentisate <=> 4-Maleylacetoacetate. Homogentisate + Oxygen <=> 4-Maleylacetoacetate (R02519, EC 1.13.11.5). Catalysed by homogentisate 1,2-dioxygenase: FZ046_14565.
- Formate <=> CO2. Formate + NAD+ <=> H+ + CO2 + NADH (R00519, EC 1.17.1.9). Catalysed by formate dehydrogenase major subunit: FZ046_10465, FZ046_10470; formate dehydrogenase iron-sulfur subunit: FZ046_10475.
- Formaldehyde <=> Formate. Formaldehyde + NAD+ + H2O <=> Formate + NADH + H+ (R00604, EC 1.2.1.46). Catalysed by glutathione-independent formaldehyde dehydrogenase: FZ046_12465, FZ046_12485.
- S-(Hydroxymethyl)glutathione <=> S-Formylglutathione. S-(Hydroxymethyl)glutathione + NAD+ <=> S-Formylglutathione + NADH + H+ (R06983, EC 1.1.1.284). Catalysed by S-(hydroxymethyl)glutathione dehydrogenase / alcohol dehydrogenase: FZ046_02260.
- Methylamine <=> N-Methyl-L-glutamate. Methylamine + L-Glutamate <=> Ammonia + N-Methyl-L-glutamate (R01586, EC 2.1.1.21). Catalysed by methylamine---glutamate N-methyltransferase subunit A: FZ046_03880; methylamine---glutamate N-methyltransferase subunit B: FZ046_03885; methylamine---glutamate N-methyltransferase subunit C: FZ046_03890.
- 2,6-Dihydroxypyridine <=> 2,3,6-Trihydroxypyridine. 2,6-Dihydroxypyridine + Oxygen + NADH + H+ <=> 2,3,6-Trihydroxypyridine + NAD+ + H2O (R04130, EC 1.14.13.10). Catalysed by 2,6-dihydroxypyridine 3-monooxygenase: FZ046_25585.
- D-Gluconic acid <=> 6-Phospho-D-gluconate. ATP + D-Gluconic acid <=> ADP + 6-Phospho-D-gluconate (R01737, EC 2.7.1.12). Catalysed by gluconokinase: FZ046_21490.
- L-Aspartate 4-semialdehyde <=> (2S,4S)-4-Hydroxy-2,3,4,5-tetrahydrodipicolinate. L-Aspartate 4-semialdehyde + Pyruvate <=> (2S,4S)-4-Hydroxy-2,3,4,5-tetrahydrodipicolinate + H2O (R10147, EC 4.3.3.7). Catalysed by 4-hydroxy-tetrahydrodipicolinate synthase: dapA (FZ046_16805).
- Pimeloyl-CoA <=> 6-Carboxyhex-2-enoyl-CoA. Pimeloyl-CoA + NAD+ <=> 6-Carboxyhex-2-enoyl-CoA + NADH + H+ (R05311, EC 1.3.1.62). Catalysed by pimeloyl-CoA dehydrogenase large subunit: FZ046_07490; pimeloyl-CoA dehydrogenase small subunit: FZ046_15115.
- 3-Hydroxypimeloyl-CoA <=> 3-Oxopimeloyl-CoA. 3-Hydroxypimeloyl-CoA + NAD+ <=> 3-Oxopimeloyl-CoA + NADH + H+ (R05305, EC 1.1.1.35). Catalysed by 3-hydroxyacyl-CoA dehydrogenase / enoyl-CoA hydratase / 3-hydroxybutyryl-CoA epimerase: FZ046_01740.
- 3-Oxopimeloyl-CoA <=> Glutaryl-CoA. 3-Oxopimeloyl-CoA + CoA <=> Glutaryl-CoA + Acetyl-CoA (R05586, EC 2.3.1.16). Catalysed by acetyl-CoA acyltransferase: FZ046_02790, FZ046_02855, FZ046_17920, FZ046_24475, FZ046_26265, FZ046_26655.
- Xanthine <=> Urate. Xanthine + NAD+ + H2O <=> Urate + NADH + H+ (R02103, EC 1.17.1.4). Catalysed by xanthine dehydrogenase YagR molybdenum-binding subunit: FZ046_00365, FZ046_10425, FZ046_12535, FZ046_20490; xanthine dehydrogenase YagS FAD-binding subunit: FZ046_00360, FZ046_10430, FZ046_12530, FZ046_20480; xanthine dehydrogenase YagT iron-sulfur-binding subunit: FZ046_00355, FZ046_10435, FZ046_12525, FZ046_20485.
- Urate <=> 5-Hydroxyisourate. Urate + Oxygen + H2O <=> 5-Hydroxyisourate + Hydrogen peroxide (R02106, EC 1.7.3.3). Catalysed by urate oxidase: pucL (FZ046_12950).
- 5-Hydroxyisourate <=> 5-Hydroxy-2-oxo-4-ureido-2,5-dihydro-1H-imidazole-5-carboxylate. 5-Hydroxyisourate + H2O <=> 5-Hydroxy-2-oxo-4-ureido-2,5-dihydro-1H-imidazole-5-carboxylate (R06601, EC 3.5.2.17). Catalysed by 5-hydroxyisourate hydrolase: uraH (FZ046_12955).
- 5-Hydroxy-2-oxo-4-ureido-2,5-dihydro-1H-imidazole-5-carboxylate <=> (S)-Allantoin. 5-Hydroxy-2-oxo-4-ureido-2,5-dihydro-1H-imidazole-5-carboxylate <=> (S)-Allantoin + CO2 (R06604, EC 4.1.1.97). Catalysed by 2-oxo-4-hydroxy-4-carboxy-5-ureidoimidazoline decarboxylase: FZ046_03240, uraD (FZ046_12960).
- (S)-Allantoin <=> Allantoate. (S)-Allantoin + H2O <=> Allantoate (R02425, EC 3.5.2.5). Catalysed by allantoinase: allB (FZ046_15460), allB (FZ046_21265); allantoinase: puuE (FZ046_16385).
- Allantoate <=> (S)-Ureidoglycolate + Urea. Allantoate + H2O <=> (S)-Ureidoglycolate + Urea (R02422, EC 3.5.3.4). Catalysed by allantoicase: alc (FZ046_15465).
- Urea <=> HCO3- + Ammonia. Urea + 2 H2O <=> HCO3- + 2 Ammonia (R13420, EC 3.5.1.5). Catalysed by urease subunit alpha: FZ046_19935; urease subunit beta: FZ046_19930; urease subunit gamma: FZ046_19925.
- Ammonia <=> L-Glutamine. ATP + L-Glutamate + Ammonia <=> ADP + Orthophosphate + L-Glutamine (R00253, EC 6.3.1.2). Catalysed by glutamine synthetase: glnT (FZ046_03875), FZ046_16460, FZ046_20260, glnA (FZ046_22385), glnA (FZ046_22420), FZ046_23625.
- (S)-Ureidoglycine <=> (S)-Ureidoglycolate. (S)-Ureidoglycine + H2O <=> (S)-Ureidoglycolate + Ammonia (R05554, EC 3.5.3.26). Catalysed by (S)-ureidoglycine aminohydrolase: FZ046_21250.
- (S)-Allantoin <=> (R)(-)-Allantoin (R03925, EC 5.1.99.3). Catalysed by allantoin racemase: FZ046_21255.
- 1,3,7-Trimethyluric acid <=> 3,6,8-Trimethylallantoin. 1,3,7-Trimethyluric acid + Oxygen + 2 H2O <=> 3,6,8-Trimethylallantoin + CO2 + Hydrogen peroxide (R07981, EC 1.7.3.3). Catalysed by urate oxidase: pucL.
- Acrylic acid <=> Acrylamide. Acrylic acid + Ammonia <=> Acrylamide + H2O (R05551, EC 3.5.1.4). Catalysed by amidase: FZ046_06595, FZ046_07610, FZ046_16280, FZ046_20520, FZ046_23030, FZ046_25570.
- 3'-Phosphoadenylyl sulfate <=> Adenylyl sulfate. 3'-Phosphoadenylyl sulfate + H2O <=> Adenylyl sulfate + Orthophosphate (R00508, EC 3.1.3.7). Catalysed by 3'(2'), 5'-bisphosphate nucleotidase: FZ046_21875, FZ046_25370; bifunctional oligoribonuclease and PAP phosphatase NrnA: FZ046_16600.
- O-Succinyl-L-homoserine + Hydrogen sulfide <=> L-Homocysteine + Succinate (R01288, EC 2.5.1.48, 2.5.1.-). Catalysed by cystathionine gamma-synthase: FZ046_26530; O-succinylhomoserine sulfhydrylase: FZ046_09065.
- Hydrogen sulfide <=> Polysulfide. n Hydrogen sulfide + n Quinone <=> Polysulfide + n Hydroquinone (R10152, EC 1.8.5.4). Catalysed by sulfide:quinone oxidoreductase: FZ046_17490.
- Thiosulfate <=> Sulfite. Thiosulfate + Cyanide ion <=> Sulfite + Thiocyanate (R01931, EC 2.8.1.1). Catalysed by thiosulfate/3-mercaptopyruvate sulfurtransferase: FZ046_01995, FZ046_12990, FZ046_14900.
- D-Glucose 1-phosphate <=> UDP-glucose. UTP + D-Glucose 1-phosphate <=> Diphosphate + UDP-glucose (R00289, EC 2.7.7.9). Catalysed by UTP--glucose-1-phosphate uridylyltransferase: FZ046_00415.
- UDP-glucose <=> UDP-glucuronate. UDP-glucose + H2O + 2 NAD+ <=> UDP-glucuronate + 2 NADH + 2 H+ (R00286, EC 1.1.1.22). Catalysed by UDPglucose 6-dehydrogenase: FZ046_08710, FZ046_09935.
- O-Phospho-L-serine <=> L-Serine. O-Phospho-L-serine + H2O <=> L-Serine + Orthophosphate (R00582, EC 3.1.3.3). Catalysed by phosphoserine phosphatase: serB (FZ046_15490).
- Ethanol <=> Acetaldehyde. Ethanol + NADP+ <=> Acetaldehyde + NADPH + H+ (R00746, EC 1.1.1.2). Catalysed by alcohol dehydrogenase (NADP+): FZ046_15395.
- Ethanol <=> Acetaldehyde. Ethanol + NAD+ <=> Acetaldehyde + NADH + H+ (R00754, EC 1.1.1.1). Catalysed by alcohol dehydrogenase: FZ046_08955; S-(hydroxymethyl)glutathione dehydrogenase / alcohol dehydrogenase: FZ046_02260; alcohol dehydrogenase, propanol-preferring: FZ046_05140, FZ046_20945.
- D-Fructose 1-phosphate <=> Glycerone phosphate. D-Fructose 1-phosphate <=> Glycerone phosphate + D-Glyceraldehyde (R02568, EC 4.1.2.13). Catalysed by fructose-bisphosphate aldolase, class II: FZ046_03945, fbaA.
- alpha-D-Glucose <=> beta-D-Glucose (R01602, EC 5.1.3.3). Catalysed by aldose 1-epimerase: FZ046_08860.
- beta-D-Glucose <=> beta-D-Glucose 6-phosphate. Polyphosphate + beta-D-Glucose <=> Polyphosphate + beta-D-Glucose 6-phosphate (R02187, EC 2.7.1.63). Catalysed by polyphosphate glucokinase: FZ046_17150.
- alpha-D-Glucose <=> alpha-D-Glucose 6-phosphate. Polyphosphate + alpha-D-Glucose <=> Polyphosphate + alpha-D-Glucose 6-phosphate (R02189, EC 2.7.1.63). Catalysed by polyphosphate glucokinase: FZ046_17150.
- D-Glucose 1-phosphate <=> alpha-D-Glucose 6-phosphate (R00959, EC 5.4.2.2). Catalysed by phosphoglucomutase: FZ046_14805.
- Butanal <=> Butanoyl-CoA. Butanal + CoA + NAD+ <=> Butanoyl-CoA + NADH + H+ (R01172, EC 1.2.1.10). Catalysed by acetaldehyde dehydrogenase: FZ046_02635, FZ046_24420.
- myo-Inositol <=> 2,4,6/3,5-Pentahydroxycyclohexanone. myo-Inositol + NAD+ <=> 2,4,6/3,5-Pentahydroxycyclohexanone + NADH + H+ (R01183, EC 1.1.1.18). Catalysed by myo-inositol 2-dehydrogenase / D-chiro-inositol 1-dehydrogenase: FZ046_23535, FZ046_23615.
- 2,4,6/3,5-Pentahydroxycyclohexanone <=> 3D-3,5/4-Trihydroxycyclohexane-1,2-dione. 2,4,6/3,5-Pentahydroxycyclohexanone <=> 3D-3,5/4-Trihydroxycyclohexane-1,2-dione + H2O (R02782, EC 4.2.1.44). Catalysed by inosose dehydratase: FZ046_23540, FZ046_23610.
- 3D-3,5/4-Trihydroxycyclohexane-1,2-dione <=> 5-Deoxy-D-glucuronate. 3D-3,5/4-Trihydroxycyclohexane-1,2-dione + H2O <=> 5-Deoxy-D-glucuronate (R08603, EC 3.7.1.22). Catalysed by 3D-(3,5/4)-trihydroxycyclohexane-1,2-dione acylhydrolase (decyclizing): iolD (FZ046_23605).
- 5-Deoxy-D-glucuronate <=> 2-Deoxy-5-keto-D-gluconic acid (R08503, EC 5.3.1.30). Catalysed by 5-deoxy-glucuronate isomerase: iolB (FZ046_23600).
- 2-Deoxy-5-keto-D-gluconic acid <=> 2-Deoxy-5-keto-D-gluconic acid 6-phosphate. 2-Deoxy-5-keto-D-gluconic acid + ATP <=> 2-Deoxy-5-keto-D-gluconic acid 6-phosphate + ADP (R05661, EC 2.7.1.92). Catalysed by 5-dehydro-2-deoxygluconokinase: iolC (FZ046_23590).
- Benzoyl phosphate <=> Benzoate. Benzoyl phosphate + H2O <=> Benzoate + Orthophosphate (R01421, EC 3.6.1.7). Catalysed by acylphosphatase: FZ046_15940.
- Cholesterol <=> Cholest-4-en-3-one. Cholesterol + Oxygen <=> Cholest-4-en-3-one + Hydrogen peroxide (R01459, EC 1.1.3.6). Catalysed by cholesterol oxidase: FZ046_11955.
- Cholest-4-en-3-one <=> Delta4-Dafachronic acid. Cholest-4-en-3-one + 6 Reduced ferredoxin + 6 H+ + 3 Oxygen <=> Delta4-Dafachronic acid + 6 Oxidized ferredoxin + 4 H2O (R11357, EC 1.14.15.29). Catalysed by cholest-4-en-3-one 26-monooxygenase: FZ046_02195, FZ046_02785, FZ046_20385.
- Delta4-Dafachronic acid <=> (25S)-3-Oxocholest-4-en-26-oyl-CoA. ATP + Delta4-Dafachronic acid + CoA <=> AMP + Diphosphate + (25S)-3-Oxocholest-4-en-26-oyl-CoA (R10770, EC 6.2.1.42). Catalysed by 3-oxocholest-4-en-26-oate---CoA ligase: FZ046_02510, FZ046_19675.
- Cholest-4-en-3-one <=> (25R)-3-Oxocholest-4-en-26-oate. Cholest-4-en-3-one + 6 Reduced [2Fe-2S] ferredoxin + 3 Oxygen <=> (25R)-3-Oxocholest-4-en-26-oate + 6 Oxidized [2Fe-2S] ferredoxin + 4 H2O (R11361, EC 1.14.15.28). Catalysed by cholest-4-en-3-one 26-monooxygenase: FZ046_02520.
- (25R)-3-Oxocholest-4-en-26-oate <=> (25R)-3-Oxocholest-4-en-26-oyl-CoA. (25R)-3-Oxocholest-4-en-26-oate + ATP + CoA <=> (25R)-3-Oxocholest-4-en-26-oyl-CoA + AMP + Diphosphate (R13461, EC 6.2.1.42). Catalysed by 3-oxocholest-4-en-26-oate---CoA ligase: FZ046_02510, FZ046_19675.
- Pyridoxine <=> Pyridoxal. Pyridoxine + NADP+ <=> Pyridoxal + NADPH + H+ (R01708, EC 1.1.1.65). Catalysed by pyridoxine 4-dehydrogenase: FZ046_03730, FZ046_06720, FZ046_10590.
- Pyridoxamine <=> Pyridoxal. Pyridoxamine + H2O + Oxygen <=> Pyridoxal + Ammonia + Hydrogen peroxide (R01710, EC 1.4.3.5). Catalysed by pyridoxamine 5'-phosphate oxidase: pdxH (FZ046_01520).
- Pyridoxine <=> Pyridoxal. Pyridoxine + Oxygen <=> Pyridoxal + Hydrogen peroxide (R01711, EC 1.4.3.5). Catalysed by pyridoxamine 5'-phosphate oxidase: pdxH.
- L-Homoserine <=> O-Phospho-L-homoserine. ATP + L-Homoserine <=> ADP + O-Phospho-L-homoserine (R01771, EC 2.7.1.39). Catalysed by homoserine kinase: FZ046_25220.
- O-Phospho-L-homoserine <=> L-Threonine. O-Phospho-L-homoserine + H2O <=> L-Threonine + Orthophosphate (R01466, EC 4.2.3.1). Catalysed by threonine synthase: FZ046_25225.
- L-Homoserine <=> L-Aspartate 4-semialdehyde. L-Homoserine + NAD+ <=> L-Aspartate 4-semialdehyde + NADH + H+ (R01773, EC 1.1.1.3). Catalysed by homoserine dehydrogenase: FZ046_25230.
- L-Homoserine <=> L-Aspartate 4-semialdehyde. L-Homoserine + NADP+ <=> L-Aspartate 4-semialdehyde + NADPH + H+ (R01775, EC 1.1.1.3). Catalysed by homoserine dehydrogenase: FZ046_25230.
- L-Homoserine <=> O-Succinyl-L-homoserine. Succinyl-CoA + L-Homoserine <=> CoA + O-Succinyl-L-homoserine (R01777, EC 2.3.1.46). Catalysed by homoserine O-acetyltransferase/O-succinyltransferase: FZ046_12135.
- Androstenedione <=> Androsta-1,4-diene-3,17-dione. Androstenedione + Acceptor <=> Androsta-1,4-diene-3,17-dione + Reduced acceptor (R09884, EC 1.3.99.4). Catalysed by 3-oxosteroid 1-dehydrogenase: FZ046_02645, FZ046_22890, FZ046_24685, FZ046_24710.
